One subsystem of AGORA 1.03 Weissella cibaria KACC 11862, a genome-scale metabolic model of Weissella cibaria KACC 11862: 11 reactions and 17 genes.

reaction | equation | compartment | EC | gene rule | PMID
L-arabinitol:NADP oxidoreductase | L-arabinitol + Nicotinamide adenine dinucleotide phosphate <=> L-arabinose + proton + Nicotinamide adenine dinucleotide phosphate - reduced | cytosol | - | g.28337.CDS.641 or g.28337.CDS.151 or g.28337.CDS.1265 or g.28337.CDS.1581 or g.28337.CDS.1612 | -
L-arabinose isomerase | L-arabinose <=> L-Ribulose | cytosol | 5.3.1.4, 5.3.1.5 | g.28337.CDS.1747 or g.28337.CDS.581 | -
glucuronate isomerase (D-glucuronate) | D-glucuronate <=> D-Fructuronate | cytosol | 5.3.1.12 | g.28337.CDS.836 | -
Mannonate oxidoreductase | D-Mannonate + Nicotinamide adenine dinucleotide <=> D-Fructuronate + proton + Nicotinamide adenine dinucleotide - reduced | cytosol | 1.1.1.57 | g.28337.CDS.618 | -
glucuronate isomerase (D-galacturonate) | D-Galacturonate <=> D-Tagaturonate | cytosol | 5.3.1.12 | g.28337.CDS.836 | -
D-mannonate hydrolyase | D-Mannonate => 2-Dehydro-3-deoxy-D-gluconate + Water | cytosol | 4.2.1.8 | g.28337.CDS.504 | -
2-dehydro-3-deoxygluconokinase | 2-Dehydro-3-deoxy-D-gluconate + ATP => 2-Dehydro-3-deoxy-D-gluconate 6-phosphate + ADP + proton | cytosol | 2.7.1.178, 2.7.1.45 | 911104.3.peg.498 or 911104.3.peg.530 | -
L-ribulose-5-phosphate 3-epimerase | L-Ribulose 5-phosphate <=> L-Xylulose 5-phosphate | cytosol | - | 911104.3.peg.1133 | -
L-ribulose-phosphate 4-epimerase | L-Ribulose 5-phosphate <=> D-xylulose 5-phosphate(2-) | cytosol | 5.1.3.4 | g.28337.CDS.1453 | -
Rhamnulose-1-phosphate aldolase (xylulose-1-phosphate) | L-Xylulose 1-phosphate => Dihydroxyacetone phosphate + glycolaldehyde | cytosol | - | g.28337.CDS.1816 | -
xylose isomerase | aldehydo-D-xylose <=> D-xylulose | cytosol | 5.3.1.5 | g.28337.CDS.1278 or g.28337.CDS.156 | -

Subsystem: Pentose and glucuronate interconversions